model_glucose_p_val_ethanol (bioasp/seed2lp): genome-scale metabolic model of Escherichia coli str. K-12 substr. MG1655
File model_glucose_p_val_ethanol.xml in the GitHub repository bioasp/seed2lp.

The model has 2583 reactions, 1805 metabolites and 1366 genes. Metabolites by compartment: cytosol 1039, periplasm 442, extracellular space 324.
The model file names no subsystems; reactions are grouped by the subsystem or pathway that their identifiers have in BiGG, VMH, KEGG or MetaCyc, so a group may be only a fragment of its pathway.

Subsystems (reactions, genes):
- Transport, Inner Membrane: 332, 248
- Exchange and demand reactions: 315, 0
- Transport, Outer Membrane Porin: 270, 7
- Glycerophospholipid metabolism: 248, 26
- Cofactor and Prosthetic Group Biosynthesis: 219, 179
- Alternate Carbon Metabolism: 194, 178
- Nucleotide Salvage Pathway: 139, 77
- Cell Envelope Biosynthesis: 134, 53
- Inorganic Ion Transport and Metabolism: 112, 82
- Lipopolysaccharide Biosynthesis / Recycling: 71, 56
- Oxidative Phosphorylation: 52, 99
- Transport, Outer Membrane: 46, 24
- Membrane Lipid Metabolism: 41, 15
- Arginine and proline metabolism: 40, 41
- Murein Recycling: 38, 29
- Purine and Pyrimidine Biosynthesis: 25, 22
- Tyrosine, Tryptophan, and Phenylalanine Metabolism: 23, 24
- tRNA charging: 22, 24
- Glycolysis / Gluconeogenesis: 22, 33
- Threonine and Lysine Metabolism: 19, 20
- Valine, leucine, and isoleucine metabolism: 16, 15
- Nitrogen metabolism: 15, 19
- Methionine Metabolism: 15, 15
- Murein Biosynthesis: 15, 10
- Citric Acid Cycle: 14, 22
- Glycine and Serine Metabolism: 14, 15
- Cysteine Metabolism: 13, 25
- Pentose phosphate pathway: 12, 15
- Pyruvate metabolism: 10, 39
- Histidine metabolism: 10, 9
- Methylglyoxal Metabolism: 9, 8
- Alanine and Aspartate Metabolism: 9, 12
- Folate Metabolism: 9, 10
- Anaplerotic Reactions: 8, 10
- Intracellular demand: 6, 0
- Glutamate metabolism: 6, 11
- Reactions with no subsystem: 5, 10
- Biomass and maintenance functions: 4, 2
- Glyoxylate Metabolism: 4, 4
- C4 photosynthetic carbon assimilation cycle, NAD-ME type: 2, 0
- C4 photosynthetic carbon assimilation cycle, NADP-ME type: 2, 0
- Alternate Carbon: 2, 1
- ROS Detoxification: 2, 4
- Transport: 2, 2
- glycerol degradation I: 1, 0
- sulfoquinovose degradation V: 1, 0
- arsenic detoxification (mammals): 1, 0
- type IV lipoteichoic acid biosynthesis (S. pneumoniae): 1, 0
- Benzoate degradation: 1, 1
- gamma-butyrobetaine degradation I: 1, 0
- Glycine, serine and threonine metabolism: 1, 1
- Alternate Carbon and Nitrogen source, Amines and Polyamines Metabolism: 1, 1
- Other Amino Acid Metabolism: 1, 1
- Sulfite metabolism: 1, 1
- Iron uptake and metabolism: 1, 3
- Butanoate metabolism: 1, 2
- Glutathione metabolism: 1, 1
- Nucleotides and nucleic acids: 1, 0
- Selenoamino acid metabolism: 1, 1
- superoxide radicals degradation: 1, 1
- Cofactor and Prosthetic Group Metabolism: 1, 4

Biomass reaction E. coli biomass objective function (iJO1366) - WT - with 53.95 GAM estimate: 0.000223 10-Formyltetrahydrofolate [cytosol] + 0.000223 2-Demethylmenaquinol 8 [cytosol] + 2.5e-05 [2Fe-2S] iron-sulfur cluster [cytosol] + 0.000248 [4Fe-4S] iron-sulfur cluster [cytosol] + 0.000223 5-Methyltetrahydrofolate [cytosol] + 0.000279 Acetyl-CoA [cytosol] + 0.000223 Adenosylcobalamin [cytosol] + 0.499149 L-Alanine [cytosol] + 0.000223 S-Adenosyl-L-methionine [cytosol] + 0.28742 L-Arginine [cytosol] + 0.234232 L-Asparagine [cytosol] + 0.234232 L-Aspartate [cytosol] + 54.12 ATP [cytosol] + 0.000116 Bis-molybdopterin guanine dinucleotide [cytosol] + 2e-06 Biotin [cytosol] + 0.004952 Calcium [cytosol] + 0.000223 Chorismate [cytosol] + 0.004952 Chloride [cytosol] + 0.002944 Cardiolipin (tetrahexadecanoyl, n-C16:0) [periplasm] + 0.00229 Cardiolipin (tetrahexadec-9-enoyl, n-C16:1) [periplasm] + 0.00118 Cardiolipin (tetraoctadec-11-enoyl, n-C18:1) [periplasm] + 0.000168 Coenzyme A [cytosol] + 2.4e-05 Co2+ [cytosol] + 0.008151 Core oligosaccharide lipid A [extracellular space] + 0.129799 CTP [cytosol] + 0.000674 Copper [cytosol] + 0.088988 L-Cysteine [cytosol] + 0.024805 DATP [cytosol] + 0.025612 DCTP [cytosol] + 0.025612 DGTP [cytosol] + 0.024805 DTTP [cytosol] + 0.000223 Enterochelin [cytosol] + 0.000223 Flavin adenine dinucleotide oxidized [cytosol] + 0.006388 Fe2+ [cytosol] + 0.007428 Iron (Fe3+) [cytosol] + 0.255712 L-Glutamine [cytosol] + 0.255712 L-Glutamate [cytosol] + 0.595297 Glycine [cytosol] + 0.154187 Glycogen [cytosol] + 0.000223 Reduced glutathione [cytosol] + 0.209121 GTP [cytosol] + 48.7529 H2O [cytosol] + 0.000223 Heme O [cytosol] + 0.092056 L-Histidine [cytosol] + 0.282306 L-Isoleucine [cytosol] + 0.18569 Potassium [cytosol] + 0.437778 L-Leucine [cytosol] + 3e-06 Lipoate (protein bound) [cytosol] + 0.333448 L-Lysine [cytosol] + 3.1e-05 Malonyl CoA [cytosol] + 0.149336 L-Methionine [cytosol] + 0.008253 Magnesium [cytosol] + 0.000223 5,10-Methylenetetrahydrofolate [cytosol] + 0.000658 Manganese [cytosol] + 7e-06 Molybdate [cytosol] + 7e-06 Molybdopterin cytosine dinucleotide [cytosol] + 7e-06 Molybdopterin guanine dinucleotide [cytosol] + 0.000223 Menaquinol 8 [cytosol] + 0.001345 Two linked disacharide tripeptide murein units (uncrosslinked, middle of chain) [periplasm] + 0.000605 Two disacharide linked murein units, tripeptide crosslinked tetrapeptide (A2pm->D-ala) (middle of chain) [periplasm] + 0.005381 Two linked disacharide tetrapeptide murein units (uncrosslinked, middle of chain) [periplasm] + 0.005448 Two disacharide linked murein units, tetrapeptide corsslinked tetrapeptide (A2pm->D-ala) (middle of chain) [periplasm] + 0.000673 Three disacharide linked murein units (tetrapeptide crosslinked tetrapeptide (A2pm->D-ala) & tetrapeptide corsslinked tetrapeptide (A2pm->D-ala)) (middle of chain) [periplasm] + 0.001787 Nicotinamide adenine dinucleotide [cytosol] + 4.5e-05 Nicotinamide adenine dinucleotide - reduced [cytosol] + 0.000112 Nicotinamide adenine dinucleotide phosphate [cytosol] + 0.000335 Nicotinamide adenine dinucleotide phosphate - reduced [cytosol] + 0.012379 Ammonium [cytosol] + 0.000307 Nickel [cytosol] + 0.012366 Phosphatidylethanolamine (dihexadecanoyl, n-C16:0) [cytosol] + 0.031798 Phosphatidylethanolamine (dihexadecanoyl, n-C16:0) [periplasm] + 0.009618 Phosphatidylethanolamine (dihexadec-9enoyl, n-C16:1) [cytosol] + 0.024732 Phosphatidylethanolamine (dihexadec-9enoyl, n-C16:1) [periplasm] + 0.004957 Phosphatidylethanolamine (dioctadec-11-enoyl, n-C18:1) [cytosol] + 0.012747 Phosphatidylethanolamine (dioctadec-11-enoyl, n-C18:1) [periplasm] + 0.005707 Phosphatidylglycerol (dihexadecanoyl, n-C16:0) [cytosol] + 0.004892 Phosphatidylglycerol (dihexadecanoyl, n-C16:0) [periplasm] + 0.004439 Phosphatidylglycerol (dihexadec-9-enoyl, n-C16:1) [cytosol] + 0.003805 Phosphatidylglycerol (dihexadec-9-enoyl, n-C16:1) [periplasm] + 0.002288 Phosphatidylglycerol (dioctadec-11-enoyl, n-C18:1) [cytosol] + 0.001961 Phosphatidylglycerol (dioctadec-11-enoyl, n-C18:1) [periplasm] + 0.180021 L-Phenylalanine [cytosol] + 0.000223 Protoheme [cytosol] + 0.214798 L-Proline [cytosol] + 0.03327 Putrescine [cytosol] + 0.000223 Pyridoxal 5'-phosphate [cytosol] + 0.000223 Ubiquinol-8 [cytosol] + 0.000223 Riboflavin [cytosol] + 0.209684 L-Serine [cytosol] + 0.000223 Siroheme [cytosol] + 0.004126 Sulfate [cytosol] + 0.006744 Spermidine [cytosol] + 9.8e-05 Succinyl-CoA [cytosol] + 0.000223 5,6,7,8-Tetrahydrofolate [cytosol] + 0.000223 Thiamine diphosphate [cytosol] + 0.246506 L-Threonine [cytosol] + 0.055234 L-Tryptophan [cytosol] + 0.133993 L-Tyrosine [cytosol] + 5.5e-05 Undecaprenyl diphosphate [cytosol] + 0.140101 UTP [cytosol] + 0.411184 L-Valine [cytosol] + 0.000324 Zinc [cytosol] => 53.95 ADP [cytosol] + 53.95 H+ [cytosol] + 53.9459 Phosphate [cytosol] + 0.749831 Diphosphate [cytosol]

Biomass reaction E. coli biomass objective function (iJO1366) - core - with 53.95 GAM estimate: 0.000223 10-Formyltetrahydrofolate [cytosol] + 2.6e-05 [2Fe-2S] iron-sulfur cluster [cytosol] + 0.000223 2-Octaprenyl-6-hydroxyphenol [cytosol] + 0.00026 [4Fe-4S] iron-sulfur cluster [cytosol] + 0.513689 L-Alanine [cytosol] + 0.000223 S-Adenosyl-L-methionine [cytosol] + 0.295792 L-Arginine [cytosol] + 0.241055 L-Asparagine [cytosol] + 0.241055 L-Aspartate [cytosol] + 54.1248 ATP [cytosol] + 0.000122 Bis-molybdopterin guanine dinucleotide [cytosol] + 2e-06 Biotin [cytosol] + 0.005205 Calcium [cytosol] + 0.005205 Chloride [cytosol] + 0.000576 Coenzyme A [cytosol] + 2.5e-05 Co2+ [cytosol] + 0.133508 CTP [cytosol] + 0.000709 Copper [cytosol] + 0.09158 L-Cysteine [cytosol] + 0.026166 DATP [cytosol] + 0.027017 DCTP [cytosol] + 0.027017 DGTP [cytosol] + 0.026166 DTTP [cytosol] + 0.000223 Flavin adenine dinucleotide oxidized [cytosol] + 0.006715 Fe2+ [cytosol] + 0.007808 Iron (Fe3+) [cytosol] + 0.26316 L-Glutamine [cytosol] + 0.26316 L-Glutamate [cytosol] + 0.612638 Glycine [cytosol] + 0.215096 GTP [cytosol] + 48.6015 H2O [cytosol] + 0.094738 L-Histidine [cytosol] + 0.290529 L-Isoleucine [cytosol] + 0.195193 Potassium [cytosol] + 0.019456 KDO(2)-lipid IV(A) [extracellular space] + 0.450531 L-Leucine [cytosol] + 0.343161 L-Lysine [cytosol] + 0.153686 L-Methionine [cytosol] + 0.008675 Magnesium [cytosol] + 0.000223 5,10-Methylenetetrahydrofolate [cytosol] + 0.000691 Manganese [cytosol] + 7e-06 Molybdate [cytosol] + 0.013894 Two disacharide linked murein units, pentapeptide crosslinked tetrapeptide (A2pm->D-ala) (middle of chain) [periplasm] + 0.001831 Nicotinamide adenine dinucleotide [cytosol] + 0.000447 Nicotinamide adenine dinucleotide phosphate [cytosol] + 0.013013 Ammonium [cytosol] + 0.000323 Nickel [cytosol] + 0.017868 Phosphatidylethanolamine (dihexadecanoyl, n-C16:0) [cytosol] + 0.045946 Phosphatidylethanolamine (dihexadecanoyl, n-C16:0) [periplasm] + 0.054154 Phosphatidylethanolamine (dihexadec-9enoyl, n-C16:1) [cytosol] + 0.02106 Phosphatidylethanolamine (dihexadec-9enoyl, n-C16:1) [periplasm] + 0.185265 L-Phenylalanine [cytosol] + 0.000223 Protoheme [cytosol] + 0.221055 L-Proline [cytosol] + 0.000223 Pyridoxal 5'-phosphate [cytosol] + 0.000223 Riboflavin [cytosol] + 0.215792 L-Serine [cytosol] + 0.000223 Siroheme [cytosol] + 0.004338 Sulfate [cytosol] + 0.000223 5,6,7,8-Tetrahydrofolate [cytosol] + 0.000223 Thiamine diphosphate [cytosol] + 0.253687 L-Threonine [cytosol] + 0.056843 L-Tryptophan [cytosol] + 0.137896 L-Tyrosine [cytosol] + 5.5e-05 Undecaprenyl diphosphate [cytosol] + 0.144104 UTP [cytosol] + 0.423162 L-Valine [cytosol] + 0.000341 Zinc [cytosol] => 53.95 ADP [cytosol] + 53.95 H+ [cytosol] + 53.9457 Phosphate [cytosol] + 0.773903 Diphosphate [cytosol]